One subsystem of blankName (saracardoso/Metabolic_Models), a genome-scale metabolic model of Homo sapiens: 27 reactions and 21 genes.

- 2 H+ + HMG-CoA + 2 NADPH → (R)-mevalonate + CoA + 2 NADP+ in the cytosol. MAR01440 (EC 1.1.1.34), encoded by HMGCR. PMID 10698924, 11108725, 12454262, 3745272, 3883347. KEGG R02082; MetaNetX MNXR100659, MNXR107304.
- (R)-mevalonate + ATP → (R)-5-phosphomevalonate + ADP + H+ in the cytosol. MAR01445 (EC 2.7.1.36), encoded by MVK. PMID 1377680, 14730012, 11108725, 11111075, 12121718, 14730012, 17180682, 7904598. Rhea 17066, 17065; KEGG R02245; MetaNetX MNXR101495, MNXR124220.
- (R)-5-diphosphomevalonate + ADP ⇌ (R)-5-phosphomevalonate + ATP in the cytosol. MAR01448 (EC 2.7.4.2), encoded by PMVK. PMID 16519518, 14729858, 10191291, 11108725, 12121718, 14729858, 17180682, 8663599. Rhea 16344, 16341; KEGG R03245; MetaNetX MNXR103043, MNXR124726.
- isopentenyl-pPP → dimethylallyl-PP in the cytosol. MAR01454 (EC 5.3.3.2), encoded by IDI1 or IDI2. PMID 8806705, 11108725, 12121718, 17180682, 8806705. KEGG R01123; MetaNetX MNXR100796.
- PPi + presqualene-PP ⇌ 2 farnesyl-PP in the cytosol. MAR01465 (EC 2.5.1.21), encoded by FDFT1. PMID 10896663, 11108725, 1527001, 17180682, 7864626, 8509416. KEGG R00702; MetaNetX MNXR103264.
- H+ + NADPH + presqualene-PP → NADP+ + PPi + squalene in the cytosol. MAR01467 (EC 2.5.1.21), encoded by FDFT1. PMID 10896663, 10449533, 1527001, 7864626, 8509416. KEGG R02872; MetaNetX MNXR104539.
- H+ + NADPH + O2 + squalene → H2O + NADP+ + squalene 2,3-oxide in the cytosol. MAR01470 (EC 1.14.13.132), encoded by SQLE. PMID 10666321, 10484604, 10666321, 11108725, 7946524, 8993542. KEGG R02874; MetaNetX MNXR104447.
- squalene 2,3-oxide → lanosterol in the cytosol. MAR01473 (EC 5.4.99.7), encoded by LSS. PMID 8593458, 5918048, 10484604, 11108725, 7639730, 7946524, 8993542. KEGG R03199; MetaNetX MNXR101117, MNXR124219.
- H+ + lanosterol + NADPH + O2 → 4,4-dimethyl-14alpha-hydroxymethyl-5alpha-cholesta-8,24-dien-3beta-ol + H2O + NADP+ in the cytosol. MAR01477 (EC 1.14.13.70), encoded by CYP51A1. Closed in the default model.
- 4,4-dimethyl-14alpha-hydroxymethyl-5alpha-cholesta-8,24-dien-3beta-ol + H+ + NADPH + O2 → 4,4-dimethyl-14alpha-formyl-5alpha-cholesta-8,24-dien-3beta-ol + 2 H2O + NADP+ in the cytosol. MAR01478 (EC 1.14.13.70), encoded by CYP51A1. Closed in the default model.
- 4,4-dimethyl-14alpha-formyl-5alpha-cholesta-8,24-dien-3beta-ol + NADPH + O2 → 4,4-dimethyl-5alpha-cholesta-8,14,24-trien-3beta-ol + formate + H2O + NADP+ in the cytosol. MAR01479 (EC 1.14.13.70), encoded by CYP51A1. PMID 11111101. KEGG R05640. Closed in the default model.
- 4,4-dimethyl-5alpha-cholesta-8,14,24-trien-3beta-ol + H+ + NADPH → 14-demethyllanosterol + NADP+ in the cytosol. MAR01484 (EC 1.3.1.70), encoded by LBR or TM7SF2. PMID 16784888, 11969204, 7946524. KEGG R05639; MetaNetX MNXR109728, MNXR124241.
- 14-demethyllanosterol + H+ + NADPH + O2 → 4alpha-hydroxymethyl-4beta-methyl-5alpha-cholesta-8,24-dien-3beta-ol + H2O + NADP+ in the cytosol. MAR01490 (EC 1.14.13.72), encoded by MSMO1 or FAXDC2. KEGG R07509.
- 4alpha-hydroxymethyl-4beta-methyl-5alpha-cholesta-8,24-dien-3beta-ol + H+ + NADPH + O2 → 4alpha-formyl-4beta-methyl-5alpha-cholesta-8,24-dien-3beta-ol + 2 H2O + NADP+ in the cytosol. MAR01493 (EC 1.14.13.72), encoded by MSMO1 or FAXDC2.
- 4alpha-formyl-4beta-methyl-5alpha-cholesta-8,24-dien-3beta-ol + H+ + NADPH + O2 → 4alpha-carboxy-4beta-methyl-5alpha-cholesta-8,24-dien-3beta-ol + H2O + NADP+ in the cytosol. MAR01494 (EC 1.14.13.72), encoded by MSMO1 or FAXDC2.
- 4alpha-carboxy-4beta-methyl-5alpha-cholesta-8,24-dien-3beta-ol + NADP+ → 3-keto-4-methylzymosterol + CO2 + H+ + NADPH in the cytosol. MAR01495 (EC 1.1.1.170), encoded by NSDHL or MAGEA2B or MAGEA2. PMID 10369263, 11969204, 12837764, 14506130, 7946524. KEGG R07494; MetaNetX MNXR111122.
- 3-keto-4-methylzymosterol + 3 H+ + NADP+ ⇌ 4alpha-methylzymosterol + NADPH in the cytosol. MAR01500 (EC 1.1.1.270), encoded by HSD17B7. PMID 11969204, 10544267, 12732193, 12829805. KEGG R07495; MetaNetX MNXR111123, MNXR124772.
- 4alpha-methylzymosterol + H+ + NADPH + O2 → 4alpha-hydroxymethyl-5alpha-cholesta-8,24-dien-3beta-ol + H2O + NADP+ in the cytosol. MAR01502 (EC 1.14.13.72), encoded by MSMO1 or FAXDC2.
- 4alpha-hydroxymethyl-5alpha-cholesta-8,24-dien-3beta-ol + H+ + NADPH + O2 → 4alpha-formyl-5alpha-cholesta-8,24-dien-3beta-ol + 2 H2O + NADP+ in the cytosol. MAR01503 (EC 1.14.13.72), encoded by MSMO1 or FAXDC2.
- 4alpha-formyl-5alpha-cholesta-8,24-dien-3beta-ol + H+ + NADPH + O2 → 4alpha-carboxy-5alpha-cholesta-8,24-dien-3beta-ol + H2O + NADP+ in the cytosol. MAR01504 (EC 1.14.13.72), encoded by MSMO1 or FAXDC2.
- 4alpha-carboxy-5alpha-cholesta-8,24-dien-3beta-ol + NADP+ → 5alpha-cholesta-8,24-dien-3-one + CO2 + H+ + NADPH in the cytosol. MAR01505 (EC 1.1.1.170), encoded by NSDHL. PMID 14506130. MetaNetX MNXR124242.
- 5alpha-cholesta-8,24-dien-3-one + H+ + NADPH → NADP+ + zymosterol in the cytosol. MAR01509 (EC 1.1.1.270), encoded by HSD17B7. PMID 11969204. MetaNetX MNXR124771.
- zymosterol → 5alpha-cholesta-7,24-dien-3beta-ol in the cytosol. MAR01512 (EC 5.3.3.5), encoded by EBP. PMID 10391218, 10391219, 12133002, 2422166, 7946524. KEGG R04804; MetaNetX MNXR109128, MNXR96689.
- 5alpha-cholesta-7,24-dien-3beta-ol + H+ + NADPH + O2 → 7-dehydrodesmosterol + 2 H2O + NADP+ in the cytosol. MAR01516 (EC 1.14.21.6), encoded by SC5D. PMID 12189593, 12812989, 11969204. KEGG R04667; MetaNetX MNXR101244, MNXR109034.
- 7-dehydrodesmosterol + H+ + NADPH → desmosterol + NADP+ in the cytosol. MAR01519 (EC 1.3.1.21), encoded by DHCR7. PMID 9465114, 15670717, 9465114, 11111101. KEGG R03724; MetaNetX MNXR124776, MNXR97383.
- desmosterol + H+ + NADPH → cholesterol + NADP+ in the cytosol. MAR01526 (EC 1.3.1.72), encoded by DHCR24. PMID 11519011, 15670717, 7946524, 9465114. KEGG R01457; MetaNetX MNXR107005, MNXR124245.
- 4alpha-carboxy-4beta-methyl-5alpha-cholesta-8,24-dien-3beta-ol + NAD+ → 3-keto-4-methylzymosterol + CO2 + H+ + NADH in the cytosol. MAR01496 (EC 1.1.1.170), encoded by NSDHL. PMID 14506130, 10369263, 11969204, 12837764, 14506130, 7946524. MetaNetX MNXR124238.

Genes: HMGCR, MVK, PMVK, IDI1, IDI2, FDFT1, SQLE, LSS, CYP51A1, LBR, TM7SF2, MSMO1, FAXDC2, NSDHL, MAGEA2B, MAGEA2, HSD17B7, EBP, SC5D, DHCR7, DHCR24

Subsystem: Cholesterol biosynthesis 1 (Bloch pathway)